Galactose metabolism in Apilactobacillus kunkeei DSM 12361 = ATCC 700308
Subsystem of Lactobacillus kunkeei DSM 12361 = ATCC 700308 (Tjmoutinho/Lactobacillus), a genome-scale metabolic model of Apilactobacillus kunkeei DSM 12361 = ATCC 700308. It holds 5 reactions and 3 genes.
The model file names no subsystems; reactions are grouped by the subsystem or pathway that their identifiers have in BiGG, VMH, KEGG or MetaCyc, so a group may be only a fragment of its pathway.

- UTP + D-Tagatose 6-phosphate ⇌ UDP + H+ + D-Tagatose 1,6-biphosphate in the cytosol. UTP:D-Tagatose 6-phosphate 1-phosphotransferase (EC 2.7.1.11), encoded by 1423768_._3_._peg_._563 or 1423768_._3_._peg_._992.
- CTP + D-Tagatose 6-phosphate ⇌ H+ + CDP + D-Tagatose 1,6-biphosphate in the cytosol. CTP:D-Tagatose 6-phosphate 1-phosphotransferase (EC 2.7.1.11), encoded by 1423768_._3_._peg_._563 or 1423768_._3_._peg_._992.
- ATP + D-Tagatose 6-phosphate ⇌ ADP + H+ + D-Tagatose 1,6-biphosphate in the cytosol. ATP:D-tagatose-6-phosphate 1-phosphotransferase (EC 2.7.1.11, 2.7.1.144, 2.7.1.56), encoded by 1423768_._3_._peg_._563 or 1423768_._3_._peg_._992.
- ITP + D-Tagatose 6-phosphate ⇌ H+ + IDP + D-Tagatose 1,6-biphosphate in the cytosol. ITP:D-Tagatose 6-phosphate 1-phosphotransferase (EC 2.7.1.11), encoded by 1423768_._3_._peg_._563 or 1423768_._3_._peg_._992.
- UDP-glucose ⇌ UDP-galactose in the cytosol. UDPglucose 4-epimerase (EC 5.1.3.2), encoded by 1423768_._3_._peg_._1119.